CL_bin_8_pep (JianfengLiu1/Biohydrogen_GEMs_iMeta): Exchange and demand reactions
Organism: an organism or community that the file does not name
191 reactions.

Boundary reactions, extracellular space, leaves the system: 2-3-dihydroxybenzoylserine trimer; 4-Hydroxy-benzyl alcohol; Trans 4 Hydroxy L proline; 5-Methylthio-5-deoxy-D-ribulose 1-phosphate; L-alanine-D-glutamate-meso-2,6-diaminoheptanedioate-D-alanine; L-alanine-D-glutamate-meso-2,6-diaminoheptanedioate; L-alanine-L-glutamate; 4-aminobenzoate-glutamate; Acetaldehyde; N-Acetyl-L-glutamate; N-Acetyl-D-mannosamine; R Acetoin; Ala L asp L; Ala L glu L; Ala-L-Thr-L; D-Alanine; L-Alanine; Ala-Gln; Ala-His; Ala-Leu; D-Alanyl-D-alanine; L-alanylglycine; L alaninylhistidine; L alaninylleucine; L alaninylthreonine; L alaninyltryptophan; N-Acetyl-D-glucosamine(anhydrous)N-Acetylmuramic acid; L-Arginine; L-Asparagine; L-Aspartate; Beta alanylL alanine; Beta alanyl beta alanine; Beta alanylL glycine; Beta alanylL leucine; Beta Alaninamide; Biotin; Benzoate; L-Carnosine; Cys Gly; Methanethiol; Citrate; Carboxymycobactin T (R=8 carbon, final carbon is carboxyl group); CO2; Coprogen; Coprogen unloaded (no Fe(III)); L-Cysteine; Deoxyadenosine; Diacetyl; Deoxyribose; Enterochelin; Formaldehyde; Iron(III) chelated carboxymycobactin T (R=8 carbon, final carbon is carboxyl group); Fe(III)dicitrate; 2-3-dihydroxybenzoylserine trimer-Fe-III; Fe(III)hydroxamate; Fe(III)hydoxamate, unloaded; Iron III chelated mycobactin T; Fe-enterobactin; Generic ferrioxamine-Fe-III; Ferroxamine minus Fe(3); Folate; Formate; D-Galacturonate; Glycolaldehyde; D-Glucose; L-Glutamine; L-Glutamate; Gly asn L; Gly asp L; Gly-Cys; Glycine; Gly-Gln; Gly glu L; Gly-Leu; Gly-Met; Gly-Phe; Gly pro L C7H12N2O3; Gly-Tyr; Glycine betaine; L glycinylglutamine; L glycinylglutamate; Glycylglycine; Glycine-glycine-glutamine tripeptide; L Glycinylmethionine; Glycylphenylalanine; L glycinylserine; GMP; Guanosine; Reduced glutathione; L-Histidine; L histidinylglycine; L histidinylhistidine; Isocitrate; L-Isoleucine; Myo-Inositol; Isobutyric acid; D-Lactate; L-Lactate; L-Leucine; Leucylleucine; Lipoate; L-Lysine; Lysine-glutamine-glycine tripeptide; Maltose; Maltoheptaose; Maltohexaose; Maltotriose; Mycobactin T; Methanol; Met L ala L C8H16N2O3S; D-Methionine; L-Methionine; L methionine R oxide; Nicotinate; NMN; Novobiocin; O2; Octadecenoate (n-C18:1); L-Phenylalanine; (R)-Pantothenate; Propanoyl phosphate; L-Proline; L-Prolinylglycine; Proline-histidine-glutamine tripeptide; Putrescine; D-Ribose; Riboflavin C17H20N4O6; Salmochelin-S2; Salmochelin-S2-Fe-III; Salmochelin-S4; Salmochelin-S4-Fe-III; L-Serine; Serine-glutamine-glycine tripeptide; Spermidine; Succinate; L-tartrate; Tagatose; Thiamin; L-Threonine; Trimethylamine; Trehalose; L-Tryptophan; L-Tyrosine; UDP-N-acetyl-3-O-(1-carboxyvinyl)-D-glucosamine; Undecaprenyl diphosphate; Undecaprenyl phosphate; Uridine; L-Valine; GLCN; L-Arabinose.
Boundary reactions, extracellular space, leaves the system: Xylose; D-Mannitol; Glycerol; Coniferol; D-Fructose; D-Mannose; Ornithine; Acetate; Pyruvate; Methanamine; CELB; Oxalate; Sucrose; Galactose; Xylan.
Boundary reactions, extracellular space, both ways: Calcium; Cadmium; Chloride; Co2+; Copper; Fe2+; Iron (Fe3+); Hydrogen; H2O; Hydrogen sulfide; H+; Hydroxylamine; Potassium; Magnesium; Manganese; Sodium; Ammonium; Nickel; Nitrite; Phosphate; Diphosphate; Sulfite; Sulfate; Zinc.
Boundary reactions, cytosol, leaves the system: Lipoate (protein bound); Glycolaldehyde.